Methylococcus capsulatus str. Bath SEED model (ModelSEED/ProjectNotebooks): Biotin biosynthesis
Organism: Methylococcus capsulatus str. Bath
4 reactions and 4 genes.

1. 6-Carboxyhexanoyl-CoA:L-alanine C-carboxyhexanoyltransferase (rxn02297), EC 2.3.1.47
   L-Alanine + H+ + Pimeloyl-CoA => CoA + CO2 + 8-Amino-7-oxononanoate  (cytosol)
   Genes: peg.230

2. S-Adenosyl-L-methionine:8-amino-7-oxononanoate aminotransferase (rxn02312), EC 2.6.1.62
   S-Adenosyl-L-methionine + 8-Amino-7-oxononanoate <=> 7-8-Diaminononanoate + S-Adenosyl-4-methylthio-2-oxobutanoate  (cytosol)
   Genes: peg.139

3. 7,8-Diaminononanoate:carbon-dioxide cyclo-ligase (rxn02277), EC 6.3.3.3
   ATP + CO2 + 7-8-Diaminononanoate => ADP + Phosphate + 3 H+ + Dethiobiotin  (cytosol)
   Genes: peg.233

4. Biotin:CoA ligase (AMP-forming) (rxn00792), EC 6.2.1.11
   PPi + Biotinyl-5-AMP => ATP + H+ + BIOT  (cytosol)
   Genes: peg.1530

Genes: peg.233, peg.139, peg.230, peg.1530